Pathway: Biosynthesis of secondary metabolites - Bacillus subtilis subsp. natto BEST195 (part 2 of 3)
KEGG pathway bso01110
Organism: Bacillus subtilis subsp. natto BEST195 (Prokaryotes > Bacteria > Bacilli > Bacillus)
The steps and any description are KEGG's general ones. This genome's genes are matched to them by orthology.

[Lysine biosynthesis, DAP aminotransferase pathway, aspartate => lysine (module M00527, partly present)]
3. L-Aspartate 4-semialdehyde <=> (2S,4S)-4-Hydroxy-2,3,4,5-tetrahydrodipicolinate. L-Aspartate 4-semialdehyde + Pyruvate <=> (2S,4S)-4-Hydroxy-2,3,4,5-tetrahydrodipicolinate + H2O (R10147, EC 4.3.3.7). Catalysed by 4-hydroxy-tetrahydrodipicolinate synthase: dapA (BSNT_08192).
4. (2S,4S)-4-Hydroxy-2,3,4,5-tetrahydrodipicolinate <=> 2,3,4,5-Tetrahydrodipicolinate. 2,3,4,5-Tetrahydrodipicolinate + NAD+ + H2O <=> (2S,4S)-4-Hydroxy-2,3,4,5-tetrahydrodipicolinate + NADH + H+ (R04198, EC 1.17.1.8). Catalysed by 4-hydroxy-tetrahydrodipicolinate reductase: dapB (BSNT_08643). Alternatively: 2,3,4,5-Tetrahydrodipicolinate + NADP+ + H2O <=> (2S,4S)-4-Hydroxy-2,3,4,5-tetrahydrodipicolinate + NADPH + H+ (R04199, EC 1.17.1.8). Catalysed by 4-hydroxy-tetrahydrodipicolinate reductase: dapB.
5. 2,3,4,5-Tetrahydrodipicolinate <=> LL-2,6-Diaminoheptanedioate. Reaction R07613. No gene is listed for this step.
6. LL-2,6-Diaminoheptanedioate <=> meso-2,6-Diaminoheptanedioate (R02735, EC 5.1.1.7). Catalysed by diaminopimelate epimerase: dapF (BSNT_09699).
7. meso-2,6-Diaminoheptanedioate <=> L-Lysine. meso-2,6-Diaminoheptanedioate <=> L-Lysine + CO2 (R00451, EC 4.1.1.20). Catalysed by diaminopimelate decarboxylase: lysA (BSNT_08757).

[Tryptophan biosynthesis, chorismate => tryptophan (module M00023, partly present)]
1. Chorismate <=> Anthranilate. Chorismate + Ammonia <=> Anthranilate + Pyruvate + H2O (R00985, EC 4.1.3.27). Catalysed by anthranilate synthase component I: trpE (BSNT_08663). Alternatively: Chorismate + L-Glutamine <=> Anthranilate + Pyruvate + L-Glutamate (R00986, EC 4.1.3.27). Catalysed by anthranilate synthase component I: trpE.
2. Anthranilate <=> N-(5-Phospho-D-ribosyl)anthranilate. N-(5-Phospho-D-ribosyl)anthranilate + Diphosphate <=> Anthranilate + 5-Phospho-alpha-D-ribose 1-diphosphate (R01073, EC 2.4.2.18). Catalysed by anthranilate phosphoribosyltransferase: trpD (BSNT_08662).
3. N-(5-Phospho-D-ribosyl)anthranilate <=> 1-(2-Carboxyphenylamino)-1-deoxy-D-ribulose 5-phosphate (R03509, EC 5.3.1.24). Catalysed by phosphoribosylanthranilate isomerase: trpF (BSNT_08660).
4. 1-(2-Carboxyphenylamino)-1-deoxy-D-ribulose 5-phosphate <=> Indoleglycerol phosphate. 1-(2-Carboxyphenylamino)-1-deoxy-D-ribulose 5-phosphate <=> Indoleglycerol phosphate + CO2 + H2O (R03508, EC 4.1.1.48). Catalysed by indole-3-glycerol phosphate synthase: trpC (BSNT_08661).
5. Indoleglycerol phosphate <=> L-Tryptophan. L-Serine + Indoleglycerol phosphate <=> L-Tryptophan + D-Glyceraldehyde 3-phosphate + H2O (R02722, EC 4.2.1.20). Catalysed by tryptophan synthase alpha chain: trpA (BSNT_08658); tryptophan synthase beta chain: trpB (BSNT_08659).

[Ornithine-ammonia cycle (module M00978, partly present)]
1. Ammonia <=> L-Glutamine. ATP + L-Glutamate + Ammonia <=> ADP + Orthophosphate + L-Glutamine (R00253, EC 6.3.1.2). Catalysed by glutamine synthetase: glnA (BSNT_08265).
2. L-Glutamine <=> Carbamoyl phosphate. 2 ATP + L-Glutamine + HCO3- + H2O <=> 2 ADP + Orthophosphate + L-Glutamate + Carbamoyl phosphate (R00575, EC 6.3.5.5). Catalysed by carbamoyl-phosphate synthase large subunit: carB (BSNT_07559), carB (BSNT_08063); carbamoyl-phosphate synthase small subunit: carA (BSNT_07558), pyrAA (BSNT_08062).
3. Carbamoyl phosphate <=> L-Citrulline. Carbamoyl phosphate + L-Ornithine <=> Orthophosphate + L-Citrulline (R01398, EC 2.1.3.3). Catalysed by ornithine carbamoyltransferase: argF (BSNT_07560).
4. L-Citrulline <=> N-(L-Arginino)succinate. ATP + L-Citrulline + L-Aspartate <=> AMP + Diphosphate + N-(L-Arginino)succinate (R01954, EC 6.3.4.5). Catalysed by argininosuccinate synthase: argG (BSNT_09360).
5. N-(L-Arginino)succinate <=> L-Arginine. N-(L-Arginino)succinate <=> Fumarate + L-Arginine (R01086, EC 4.3.2.1). Catalysed by argininosuccinate lyase: argH (BSNT_09359).
6. L-Arginine <=> CO2 + Ammonia. Reaction R13308. No gene is listed for this step.

[Glyoxylate cycle (module M00012, partly present)]
1. Acetyl-CoA + Oxaloacetate <=> Citrate. Citrate + CoA <=> Acetyl-CoA + H2O + Oxaloacetate (R00351, EC 2.3.3.1, 2.3.3.5). Catalysed by citrate synthase: citA (BSNT_07376), mmgD (BSNT_08846); 2-methylcitrate synthase: citZ (BSNT_09335).
2. Citrate <=> cis-Aconitate. Citrate <=> cis-Aconitate + H2O (R01325, EC 4.2.1.3). Catalysed by aconitate hydratase A / 2-methylisocitrate dehydratase: citB (BSNT_08380).
3. cis-Aconitate <=> Isocitrate. Isocitrate <=> cis-Aconitate + H2O (R01900, EC 4.2.1.3). Catalysed by aconitate hydratase A / 2-methylisocitrate dehydratase: citB.
4. Isocitrate <=> Glyoxylate. Reaction R00479. No gene is listed for this step.
5. Acetyl-CoA + Glyoxylate => (S)-Malate. Reaction R00472 or R00473 then R10612. No gene is listed for this step.
6. (S)-Malate <=> Oxaloacetate. (S)-Malate + NAD+ <=> Oxaloacetate + NADH + H+ (R00342, EC 1.1.1.37). Catalysed by malate dehydrogenase: mdh (BSNT_09333).

[Phenylalanine biosynthesis, chorismate => phenylpyruvate => phenylalanine (module M00024, partly present)]
1. Chorismate <=> Prephenate (R01715, EC 5.4.99.5). Catalysed by chorismate mutase: aroH (BSNT_08665); chorismate mutase: pheB (BSNT_09194); 3-deoxy-7-phosphoheptulonate synthase / chorismate mutase: aroA.
2. Prephenate <=> Phenylpyruvate. Prephenate <=> Phenylpyruvate + H2O + CO2 (R01373, EC 4.2.1.51). Catalysed by prephenate dehydratase: pheA (BSNT_09193).
3. Phenylpyruvate <=> L-Phenylalanine. L-Phenylalanine + 2-Oxoglutarate <=> Phenylpyruvate + L-Glutamate (R00694, EC 2.6.1.1, 2.6.1.9). Catalysed by aspartate aminotransferase: aspB (BSNT_08631); histidinol-phosphate aminotransferase: hisC; aspartate aminotransferase: BSNT_07390.

[Trehalose biosynthesis, D-glucose-1P => trehalose (module M00565, partly present)]
1. D-Glucose 1-phosphate <=> ADP-glucose. ATP + D-Glucose 1-phosphate <=> Diphosphate + ADP-glucose (R00948, EC 2.7.7.27). Catalysed by glucose-1-phosphate adenylyltransferase: glgD (BSNT_09519), glgC (BSNT_09520).
2. ADP-glucose <=> Amylose. ADP-glucose + Amylose <=> ADP + Amylose (R02421, EC 2.4.1.21). Catalysed by starch synthase: glgA (BSNT_09518).
3. Amylose <=> Starch (R02110, EC 2.4.1.18). Catalysed by 1,4-alpha-glucan branching enzyme: glgB (BSNT_09521).
4. Starch <=> Maltodextrin. Reaction R11261. No gene is listed for this step.
5. Maltodextrin <=> 1-alpha-D-[(1->4)-alpha-D-Glucosyl](n-1)-alpha-D-glucopyranoside. Reaction R01824. No gene is listed for this step.
6. 1-alpha-D-[(1->4)-alpha-D-Glucosyl](n-1)-alpha-D-glucopyranoside <=> alpha,alpha-Trehalose. Reaction R11256. No gene is listed for this step.

[Further reactions]
  3-Oxo-OPC8-CoA <=> OPC6-CoA. OPC6-CoA + Acetyl-CoA <=> CoA + 3-Oxo-OPC8-CoA (R07891, EC 2.3.1.16). Catalysed by acetyl-CoA acyltransferase: yusK (BSNT_09773).
  3-Oxo-OPC6-CoA <=> OPC4-CoA. OPC4-CoA + Acetyl-CoA <=> CoA + 3-Oxo-OPC6-CoA (R07895, EC 2.3.1.16). Catalysed by acetyl-CoA acyltransferase: yusK.
  3-Oxo-OPC4-CoA <=> (+)-7-Isojasmonic acid CoA. (+)-7-Isojasmonic acid CoA + Acetyl-CoA <=> CoA + 3-Oxo-OPC4-CoA (R07899, EC 2.3.1.16). Catalysed by acetyl-CoA acyltransferase: yusK.
  Geranylgeranyl diphosphate <=> Prephytoene diphosphate. 2 Geranylgeranyl diphosphate <=> Diphosphate + Prephytoene diphosphate (R02065, EC 2.5.1.32). Catalysed by 15-cis-phytoene synthase: yisP (BSNT_07527).
  Prephytoene diphosphate <=> 15-cis-Phytoene. Prephytoene diphosphate <=> Diphosphate + 15-cis-Phytoene (R04218, EC 2.5.1.32). Catalysed by 15-cis-phytoene synthase: yisP.
  Acetyl-CoA <=> Acetoacetyl-CoA. 2 Acetyl-CoA <=> CoA + Acetoacetyl-CoA (R00238, EC 2.3.1.16, 2.3.1.9). Catalysed by acetyl-CoA C-acetyltransferase: yhfS (BSNT_07473), mmgA (BSNT_08849); acetyl-CoA acyltransferase: yusK.
  trans-Anhydromevalonate 5-phosphate <=> Isopentenyl phosphate. trans-Anhydromevalonate 5-phosphate <=> Isopentenyl phosphate + CO2 (R12895, EC 4.1.1.126). Catalysed by flavin prenyltransferase: yclB (BSNT_06699).
  Glycolate + Oxygen <=> Glyoxylate + Hydrogen peroxide (R00475, EC 1.1.3.15). Catalysed by glycolate dehydrogenase FAD-linked subunit: ysfC (BSNT_09288); glycolate dehydrogenase iron-sulfur subunit: ysfD (BSNT_09289).
  Hydrogen peroxide <=> Oxygen. 2 Hydrogen peroxide <=> Oxygen + 2 H2O (R00009, EC 1.11.1.6). Catalysed by catalase: katA (BSNT_07288), BSNT_10531, katE (BSNT_10576).
  Glycine <=> L-Serine. 5,10-Methylenetetrahydrofolate + Glycine + H2O <=> Tetrahydrofolate + L-Serine (R00945, EC 2.1.2.1). Catalysed by glycine hydroxymethyltransferase: glyA (BSNT_10344).
  Hydroxypyruvate <=> D-Glycerate. D-Glycerate + NAD+ <=> Hydroxypyruvate + NADH + H+ (R01388, EC 1.1.1.81). Catalysed by glyoxylate/hydroxypyruvate/2-ketogluconate reductase: yvcT (BSNT_10095).
  Hydroxypyruvate <=> D-Glycerate. D-Glycerate + NADP+ <=> Hydroxypyruvate + NADPH + H+ (R01392, EC 1.1.1.79, 1.1.1.81). Catalysed by glyoxylate/hydroxypyruvate/2-ketogluconate reductase: yvcT.
  Glycine <=> Ammonia. Glycine + Tetrahydrofolate + NAD+ <=> 5,10-Methylenetetrahydrofolate + Ammonia + CO2 + NADH + H+ (R01221, EC 1.4.1.27). Catalysed by glycine cleavage system P protein (glycine dehydrogenase) subunit 1: gcvPA (BSNT_08893); glycine cleavage system P protein (glycine dehydrogenase) subunit 2: gcvPB (BSNT_08892); dihydrolipoyl dehydrogenase: acoL (BSNT_07186), pdhD (BSNT_07962), lpdV (BSNT_08838); glycine cleavage system T protein (aminomethyltransferase): gcvT (BSNT_08894); glycine cleavage system H protein: gcvH (BSNT_09770).
  4-Hydroxy-3-polyprenylbenzoate <=> 2-Polyprenylphenol. 2-Polyprenylphenol + CO2 <=> 4-Hydroxy-3-polyprenylbenzoate (R04985, EC 4.1.1.98). Catalysed by flavin prenyltransferase: yclB.
  2-Methoxy-6-all-trans-polyprenyl-1,4-benzoquinol <=> 5-Methoxy-2-methyl-3-(all-trans-polyprenyl)benzene-1,4-diol. S-Adenosyl-L-methionine + 2-Methoxy-6-all-trans-polyprenyl-1,4-benzoquinol <=> S-Adenosyl-L-homocysteine + 5-Methoxy-2-methyl-3-(all-trans-polyprenyl)benzene-1,4-diol (R09737, EC 2.1.1.201). Catalysed by demethylmenaquinone methyltransferase / 2-methoxy-6-polyprenyl-1,4-benzoquinol methylase: ubiE.
  D-Fructose 6-phosphate <=> D-Mannose 6-phosphate. D-Mannose 6-phosphate <=> D-Fructose 6-phosphate (R00772, EC 5.3.1.8). Catalysed by mannose-6-phosphate isomerase: manA (BSNT_07668), pmi (BSNT_10222).
  Anthraniloyl-CoA <=> 2-Methylquinolin-4-ol. Anthraniloyl-CoA + 2 Malonyl-CoA <=> 2-Methylquinolin-4-ol + 3 CO2 + 3 CoA (R12049, EC 2.3.1.-). Catalysed by acyl carrier protein: acpP (BSNT_08103).
  Indoleglycerol phosphate <=> Indole. Indoleglycerol phosphate <=> Indole + D-Glyceraldehyde 3-phosphate (R02340, EC 4.2.1.20). Catalysed by tryptophan synthase alpha chain: trpA; tryptophan synthase beta chain: trpB.
  L-Methionine <=> S-Adenosyl-L-methionine. Orthophosphate + Diphosphate + S-Adenosyl-L-methionine <=> ATP + L-Methionine + H2O (R00177, EC 2.5.1.6). Catalysed by S-adenosylmethionine synthetase: metK (BSNT_09478).
  L-4-Hydroxyphenylglycine + L-Arginine + L-Serine <=> Nocardicin G. 5 ATP + 3 L-4-Hydroxyphenylglycine + L-Arginine + L-Serine + H2O <=> 5 AMP + 5 Diphosphate + Nocardicin G + L-4-Hydroxyphenylglycyl-L-arginine (R10880). Catalysed by MbtH protein: BSNT_09658.
  Fe-coproporphyrin III <=> Heme. Fe-coproporphyrin III + 2 Hydrogen peroxide <=> Heme + 2 CO2 + 4 H2O (R11522, EC 1.3.98.5). Catalysed by hydrogen peroxide-dependent heme synthase: ywfI (BSNT_10425).
  L-Arogenate <=> L-Phenylalanine. L-Arogenate <=> L-Phenylalanine + H2O + CO2 (R00691, EC 4.2.1.51). Catalysed by prephenate dehydratase: pheA.
  trans,trans-Farnesyl diphosphate <=> di-trans,poly-cis-Undecaprenyl diphosphate. trans,trans-Farnesyl diphosphate + 8 Isopentenyl diphosphate <=> di-trans,poly-cis-Undecaprenyl diphosphate + 8 Diphosphate (R06447, EC 2.5.1.31). Catalysed by undecaprenyl diphosphate synthase: uppS (BSNT_08168).
  trans,trans-Farnesyl diphosphate <=> all-trans-Heptaprenyl diphosphate. trans,trans-Farnesyl diphosphate + 4 Isopentenyl diphosphate <=> all-trans-Heptaprenyl diphosphate + 4 Diphosphate (R09247, EC 2.5.1.30). Catalysed by heptaprenyl diphosphate synthase component 1: hepS (BSNT_08673); heptaprenyl diphosphate synthase component 2: hepT (BSNT_08671).
  Acyl-carrier protein + Malonyl-CoA <=> Malonyl-[acyl-carrier protein]. Malonyl-CoA + Acyl-carrier protein <=> CoA + Malonyl-[acyl-carrier protein] (R01626, EC 2.3.1.39). Catalysed by [acyl-carrier-protein] S-malonyltransferase: fabD (BSNT_08101).
  Acetyl-CoA <=> Malonyl-CoA. ATP + Acetyl-CoA + HCO3- <=> ADP + Orthophosphate + Malonyl-CoA (R00742, EC 6.4.1.2). Catalysed by acetyl-CoA carboxylase, biotin carboxylase subunit: yngH (BSNT_08412), accC (BSNT_08868); acetyl-CoA carboxylase carboxyl transferase subunit alpha: accA (BSNT_09343); acetyl-CoA carboxylase carboxyl transferase subunit beta: accD (BSNT_09344); acetyl-CoA carboxylase biotin carboxyl carrier protein: BSNT_08411, accB (BSNT_08869).
  Acetaldehyde <=> Acetate. Acetaldehyde + NAD+ + H2O <=> Acetate + NADH + H+ (R00710, EC 1.2.1.3). Catalysed by aldehyde dehydrogenase (NAD+): dhaS (BSNT_08494), ywdH (BSNT_10456), aldY (BSNT_10553).
  Acetate <=> Acetyl-CoA. ATP + Acetate + CoA <=> AMP + Diphosphate + Acetyl-CoA (R00235, EC 6.2.1.1). Catalysed by acetyl-CoA synthetase: ytcI (BSNT_09372), acsA (BSNT_09387).
  Propanoyl-CoA + Acetyl-CoA <=> 2-Methylacetoacetyl-CoA. Propanoyl-CoA + Acetyl-CoA <=> CoA + 2-Methylacetoacetyl-CoA (R00927, EC 2.3.1.16). Catalysed by acetyl-CoA acyltransferase: yusK.
  Malonyl-CoA <=> Dodecanoyl-[acyl-carrier protein]. Malonyl-CoA + Acetyl-CoA <=> Dodecanoyl-[acyl-carrier protein] (R11671). Catalysed by 3-oxoacyl-[acyl-carrier protein] reductase: fabG (BSNT_08102), ymfI (BSNT_08201), ytkK (BSNT_09357), BSNT_09783; enoyl-[acyl-carrier protein] reductase I: fabI (BSNT_07615); [acyl-carrier-protein] S-malonyltransferase: fabD.
  L-Aspartate <=> Oxaloacetate. L-Aspartate + 2-Oxoglutarate <=> Oxaloacetate + L-Glutamate (R00355, EC 2.6.1.1). Catalysed by aspartate aminotransferase: aspB; aspartate aminotransferase: BSNT_07390.
  Oxaloacetate <=> Phosphoenolpyruvate. ATP + Oxaloacetate <=> ADP + Phosphoenolpyruvate + CO2 (R00341, EC 4.1.1.49). Catalysed by phosphoenolpyruvate carboxykinase (ATP): pckA (BSNT_09479).
  Glycerone phosphate <=> sn-Glycerol 1-phosphate. sn-Glycerol 1-phosphate + NAD+ <=> Glycerone phosphate + NADH + H+ (R05679, EC 1.1.1.261). Catalysed by glycerol-1-phosphate dehydrogenase [NAD(P)+]: araM (BSNT_09296).
  sn-Glycerol 1-phosphate <=> Heptaprenylglyceryl phosphate. sn-Glycerol 1-phosphate + all-trans-Heptaprenyl diphosphate <=> Heptaprenylglyceryl phosphate + Diphosphate (R12699, EC 2.5.1.-). Catalysed by heptaprenylglyceryl phosphate synthase: pcrB (BSNT_07037).
  Heptaprenylglycerol <=> Diacetylheptaprenylglycerol. Heptaprenylglycerol + 2 Acetyl-CoA <=> Diacetylheptaprenylglycerol + 2 CoA (R12701, EC 2.3.1.-). Catalysed by heptaprenylglycerol acetyltransferase: BSNT_10125.
  Glycerone phosphate <=> sn-Glycerol 1-phosphate. sn-Glycerol 1-phosphate + NADP+ <=> Glycerone phosphate + NADPH + H+ (R05680, EC 1.1.1.261). Catalysed by glycerol-1-phosphate dehydrogenase [NAD(P)+]: araM.
  Pyruvate <=> Phosphoenolpyruvate. ATP + Pyruvate <=> ADP + Phosphoenolpyruvate (R00200, EC 2.7.1.40). Catalysed by pyruvate kinase: pyk (BSNT_09341).
  Pyruvate <=> Acetyl-CoA. Pyruvate + CoA + NAD+ <=> Acetyl-CoA + CO2 + NADH + H+ (R00209, EC 1.2.1.104). Catalysed by pyruvate dehydrogenase E1 component subunit alpha: pdhA (BSNT_07959); pyruvate dehydrogenase E1 component subunit beta: pdhB (BSNT_07960); dihydrolipoyl dehydrogenase: acoL, pdhD, lpdV; pyruvate dehydrogenase E2 component (dihydrolipoyllysine-residue acetyltransferase): acoC (BSNT_07185), pdhC (BSNT_07961).
  4-Coumarate <=> 4-Hydroxystyrene. 4-Coumarate <=> 4-Hydroxystyrene + CO2 (R02952, EC 4.1.1.102). Catalysed by flavin prenyltransferase: yclB.
  L-Tyrosine <=> 3-(4-Hydroxyphenyl)pyruvate. L-Tyrosine + H2O + Oxygen <=> 3-(4-Hydroxyphenyl)pyruvate + Ammonia + Hydrogen peroxide (R00729, EC 1.4.3.2). Catalysed by L-amino-acid oxidase: yobN (BSNT_08461).
  L-Tyrosine <=> 3-(4-Hydroxyphenyl)pyruvate. L-Tyrosine + 2-Oxoglutarate <=> 3-(4-Hydroxyphenyl)pyruvate + L-Glutamate (R00734, EC 2.6.1.1, 2.6.1.9). Catalysed by aspartate aminotransferase: aspB; histidinol-phosphate aminotransferase: hisC; aspartate aminotransferase: BSNT_07390.
  Dimethylallyl diphosphate <=> tRNA containing 6-isopentenyladenosine. Dimethylallyl diphosphate + tRNA adenine <=> Diphosphate + tRNA containing 6-isopentenyladenosine (R01122, EC 2.5.1.75). Catalysed by tRNA dimethylallyltransferase: miaA (BSNT_08252).
  Dimethylallyl diphosphate <=> 1-Hydroxy-2-methyl-2-butenyl 4-diphosphate. Dimethylallyl diphosphate + 2 Oxidized ferredoxin + H2O <=> 1-Hydroxy-2-methyl-2-butenyl 4-diphosphate + 2 Reduced ferredoxin + 2 H+ (R08210, EC 1.17.7.4). Catalysed by 4-hydroxy-3-methylbut-2-en-1-yl diphosphate reductase: ispH.
  Menaquinone <=> Menaquinol. Menaquinone + H+ + NADH <=> Menaquinol + NAD+ (R02964, EC 1.6.5.2). Catalysed by NAD(P)H dehydrogenase (quinone): yhcB (BSNT_07314).
  Isochorismate <=> (2S,3S)-2,3-Dihydro-2,3-dihydroxybenzoate. Isochorismate + H2O <=> (2S,3S)-2,3-Dihydro-2,3-dihydroxybenzoate + Pyruvate (R03037, EC 3.3.2.1). Catalysed by bifunctional isochorismate lyase / aryl carrier protein: dhbB (BSNT_09660).
  (2S,3S)-2,3-Dihydro-2,3-dihydroxybenzoate <=> 2,3-Dihydroxybenzoate. (2S,3S)-2,3-Dihydro-2,3-dihydroxybenzoate + NAD+ <=> 2,3-Dihydroxybenzoate + NADH + H+ (R01505, EC 1.3.1.28). Catalysed by 2,3-dihydro-2,3-dihydroxybenzoate dehydrogenase: dhbA (BSNT_09663).
  2,3-Dihydroxybenzoate <=> Enterochelin. 6 ATP + 3 2,3-Dihydroxybenzoate + 3 L-Serine <=> Enterochelin + 6 AMP + 6 Diphosphate (R07644, EC 6.3.2.14). Catalysed by bifunctional isochorismate lyase / aryl carrier protein: dhbB; 2,3-dihydroxybenzoate---[aryl-carrier protein] ligase: dhbE (BSNT_09661).
  Phylloquinol <=> Phylloquinone. Phylloquinone + NADH + H+ <=> Phylloquinol + NAD+ (R03816, EC 1.6.5.2). Catalysed by NAD(P)H dehydrogenase (quinone): yhcB.
  (S)-2-Acetolactate <=> (R)-Acetoin. (S)-2-Acetolactate <=> (R)-Acetoin + CO2 (R02948, EC 4.1.1.5). Catalysed by acetolactate decarboxylase: alsD (BSNT_10244).
  L-Valine <=> 3-Methyl-2-oxobutanoic acid. L-Valine + H2O + NAD+ <=> 3-Methyl-2-oxobutanoic acid + Ammonia + NADH + H+ (R01434, EC 1.4.1.9). Catalysed by leucine dehydrogenase: bcd (BSNT_08840).
  L-Isoleucine <=> (S)-3-Methyl-2-oxopentanoic acid. L-Isoleucine + NAD+ + H2O <=> (S)-3-Methyl-2-oxopentanoic acid + Ammonia + NADH + H+ (R02196, EC 1.4.1.9). Catalysed by leucine dehydrogenase: bcd.
  2-Oxoglutarate <=> Succinyl-CoA. 2-Oxoglutarate + CoA + NAD+ <=> Succinyl-CoA + CO2 + NADH + H+ (R08549, EC 1.2.1.105). Catalysed by 2-oxoglutarate dehydrogenase E1 component: kgd (BSNT_08500); dihydrolipoyl dehydrogenase: acoL, pdhD, lpdV; 2-oxoglutarate dehydrogenase E2 component (dihydrolipoamide succinyltransferase): odhB (BSNT_08499).
  L-Glutamate <=> 2-Oxoglutarate. 2 L-Glutamate + NADP+ <=> L-Glutamine + 2-Oxoglutarate + NADPH + H+ (R00114, EC 1.4.1.13). Catalysed by glutamate synthase (NADPH) large chain: gltA (BSNT_08435); glutamate synthase (NADPH) small chain: gltD (BSNT_08434).
  L-Glutamate <=> L-Glutamyl 5-phosphate. ATP + L-Glutamate <=> ADP + L-Glutamyl 5-phosphate (R00239, EC 2.7.2.11). Catalysed by glutamate 5-kinase: proB (BSNT_07798), BSNT_08437.
  L-Glutamate <=> N-Acetyl-L-glutamate. Acetyl-CoA + L-Glutamate <=> CoA + N-Acetyl-L-glutamate (R00259, EC 2.3.1.1). Catalysed by glutamate N-acetyltransferase / amino-acid N-acetyltransferase: argJ (BSNT_07555); N-acetylglutamate synthase: yobR (BSNT_08465).
  N-Acetyl-L-glutamate <=> N-Acetyl-L-glutamate 5-phosphate. ATP + N-Acetyl-L-glutamate <=> ADP + N-Acetyl-L-glutamate 5-phosphate (R02649, EC 2.7.2.8). Catalysed by acetylglutamate kinase: argB (BSNT_07556).
  Uroporphyrinogen I <=> Coproporphyrinogen I. Uroporphyrinogen I <=> Coproporphyrinogen I + 4 CO2 (R04972, EC 4.1.1.37). Catalysed by uroporphyrinogen decarboxylase: hemE.
  Coproporphyrinogen III <=> Coproporphyrin III. Coproporphyrinogen III + 3 Oxygen <=> Coproporphyrin III + 3 Hydrogen peroxide (R04178, EC 1.3.3.15). Catalysed by protoporphyrinogen/coproporphyrinogen III oxidase: hemY.
  Heme <=> Heme O. Heme + H2O + trans,trans-Farnesyl diphosphate <=> Heme O + Diphosphate (R07411, EC 2.5.1.141). Catalysed by heme o synthase: ctaO (BSNT_07676), ctaB (BSNT_07995).
  Heme O <=> Heme A. Heme O + H2O + 2 Acceptor <=> Heme A + 2 Reduced acceptor (R07412, EC 1.17.99.9). Catalysed by heme a synthase: ctaA (BSNT_07994).
  Heme <=> 5-Oxo-delta-bilirubin. Heme + 5 Reduced acceptor + 4 Oxygen <=> 5-Oxo-delta-bilirubin + Fe2+ + Formaldehyde + 5 Acceptor + 4 H2O (R10468, EC 1.14.99.48). Catalysed by heme oxygenase (staphylobilin-producing): BSNT_07101.
  3-Phospho-D-glycerate <=> 3-Phospho-D-glyceroyl phosphate. ATP + 3-Phospho-D-glycerate <=> ADP + 3-Phospho-D-glyceroyl phosphate (R01512, EC 2.7.2.3). Catalysed by phosphoglycerate kinase: pgk (BSNT_09971).
  3-Phospho-D-glycerate <=> 3-Phosphonooxypyruvate. 3-Phospho-D-glycerate + NAD+ <=> 3-Phosphonooxypyruvate + NADH + H+ (R01513, EC 1.1.1.95). Catalysed by D-3-phosphoglycerate dehydrogenase / 2-oxoglutarate reductase: serA (BSNT_08710).
  L-Serine <=> Pyruvate. L-Serine <=> Pyruvate + Ammonia (R00220, EC 4.3.1.17, 4.3.1.19). Catalysed by L-serine dehydratase: sdaAB (BSNT_08096), sdaAA (BSNT_08097); threonine dehydratase: ilvA (BSNT_08567).
  L-Serine <=> O-Phospho-L-serine. O-Phospho-L-serine + H2O <=> L-Serine + Orthophosphate (R00582, EC 3.1.3.3). Catalysed by phosphoserine phosphatase: ysaA (BSNT_09313).
  O-Phospho-L-serine <=> 3-Phosphonooxypyruvate. O-Phospho-L-serine + 2-Oxoglutarate <=> 3-Phosphonooxypyruvate + L-Glutamate (R04173, EC 2.6.1.52). Catalysed by phosphoserine aminotransferase: serC (BSNT_07438).
  L-Cystathionine <=> L-Cysteine. L-Cystathionine + H2O <=> L-Cysteine + Ammonia + 2-Oxobutanoate (R01001, EC 4.4.1.1). Catalysed by cystathionine gamma-lyase / homocysteine desulfhydrase: yrhB (BSNT_09119).
  L-Cystathionine <=> L-Homocysteine. L-Cystathionine + H2O <=> L-Homocysteine + Ammonia + Pyruvate (R01286, EC 4.4.1.13). Catalysed by cysteine-S-conjugate beta-lyase: yjcJ (BSNT_07634); cysteine-S-conjugate beta-lyase: patB (BSNT_09606).
  L-Homocysteine <=> L-Methionine. 5-Methyltetrahydrofolate + L-Homocysteine <=> Tetrahydrofolate + L-Methionine (R00946, EC 2.1.1.13). Catalysed by methionine synthase / methylenetetrahydrofolate reductase (NADH): yitJ (BSNT_07540).
  2-(2'-Methylthio)ethylmalic acid <=> 3-(2'-Methylthio)ethylmalic acid (R08620, EC 4.2.1.170). Catalysed by 3-isopropylmalate/(R)-2-methylmalate dehydratase large subunit: leuC.
  2-Oxo-5-methylthiopentanoic acid <=> Homomethionine. 2-Oxo-5-methylthiopentanoic acid + L-Amino acid <=> Homomethionine + 2-Oxo acid (R08622, EC 2.6.1.-). Catalysed by branched-chain amino acid aminotransferase: ybgE, ywaA.
  L-Homocysteine <=> L-Methionine. 5-Methyltetrahydropteroyltri-L-glutamate + L-Homocysteine <=> Tetrahydropteroyltri-L-glutamate + L-Methionine (R04405, EC 2.1.1.14). Catalysed by 5-methyltetrahydropteroyltriglutamate--homocysteine methyltransferase: metE (BSNT_07805).
  L-Homocysteine <=> L-Methionine. S-Methyl-L-methionine + L-Homocysteine <=> 2 L-Methionine (R11063, EC 2.1.1.10). Catalysed by homocysteine S-methyltransferase: mmuM (BSNT_06549).
  D-Glycerate <=> 2-Phospho-D-glycerate. D-Glycerate + ATP <=> 2-Phospho-D-glycerate + ADP (R08572, EC 2.7.1.165). Catalysed by glycerate 2-kinase: yxaA (BSNT_10692).
  2-Phospho-D-glycerate <=> Phosphoenolpyruvate. 2-Phospho-D-glycerate <=> Phosphoenolpyruvate + H2O (R00658, EC 4.2.1.11). Catalysed by enolase 1/2/3: eno (BSNT_09968).
  2-Phospho-D-glycerate <=> 3-Phospho-D-glycerate (R01518, EC 5.4.2.12). Catalysed by 2,3-bisphosphoglycerate-independent phosphoglycerate mutase: pgm (BSNT_09969).
  Ammonia <=> L-Glutamine. L-Glutamine + H2O <=> L-Glutamate + Ammonia (R00256, EC 3.5.1.2, 6.3.5.5). Catalysed by glutaminase: ybgJ (BSNT_06553), ylaM (BSNT_07987); carbamoyl-phosphate synthase large subunit: carB; carbamoyl-phosphate synthase small subunit: carA, pyrAA; phosphoribosylformylglycinamidine synthase subunit PurQ / glutaminase: purQ (BSNT_07022).
  L-Proline <=> (S)-1-Pyrroline-5-carboxylate. L-Proline + NAD+ <=> (S)-1-Pyrroline-5-carboxylate + NADH + H+ (R01248, EC 1.5.1.2). Catalysed by pyrroline-5-carboxylate reductase: proG (BSNT_07775), BSNT_08438, proI (BSNT_08806).
  L-Proline <=> (S)-1-Pyrroline-5-carboxylate. L-Proline + NADP+ <=> (S)-1-Pyrroline-5-carboxylate + NADPH + H+ (R01251, EC 1.5.1.2). Catalysed by pyrroline-5-carboxylate reductase: proG, BSNT_08438, proI.
  L-Proline <=> (S)-1-Pyrroline-5-carboxylate. L-Proline + Quinone <=> (S)-1-Pyrroline-5-carboxylate + Hydroquinone (R01253, EC 1.5.5.2). Catalysed by proline dehydrogenase: ycgM (BSNT_06649), yusM (BSNT_09776).
  ATP + Glycerol <=> ADP + sn-Glycerol 3-phosphate (R00847, EC 2.7.1.30). Catalysed by glycerol kinase: glpK (BSNT_07361).
  Links D-Glyceraldehyde and D-Glycerate. D-Glyceraldehyde + NAD+ + H2O <=> D-Glycerate + NADH + H+ (R01752, EC 1.2.1.3). Catalysed by aldehyde dehydrogenase (NAD+): dhaS, ywdH, aldY.
  Links Triacylglycerol and 1,2-Diacyl-sn-glycerol. Triacylglycerol + H2O <=> 1,2-Diacyl-sn-glycerol + Fatty acid (R02250, EC 3.1.1.3). Catalysed by triacylglycerol lipase: lip (BSNT_06586), lipB (BSNT_07217).
  CDP-diacylglycerol <=> Phosphatidylserine. CDP-diacylglycerol + L-Serine <=> CMP + Phosphatidylserine (R01800, EC 2.7.8.8). Catalysed by CDP-diacylglycerol---serine O-phosphatidyltransferase: pssA (BSNT_06534).
  Phosphatidylserine <=> Phosphatidylethanolamine. Phosphatidylserine <=> Phosphatidylethanolamine + CO2 (R02055, EC 4.1.1.65). Catalysed by phosphatidylserine decarboxylase: psd (BSNT_06536).
  Phosphatidate <=> CDP-diacylglycerol. CTP + Phosphatidate <=> Diphosphate + CDP-diacylglycerol (R01799, EC 2.7.7.41). Catalysed by phosphatidate cytidylyltransferase: cdsA (BSNT_08169).
